Organism: Homo sapiens
Category: Metabolic

Summary
A triglyceride (TG, triacylglycerol, TAG, or triacylglyceride) is an ester derived from glycerol and three fatty acids. Triglycerides are the main constituents of body fat in humans and other animals, as well as vegetable fat. They are also present in the blood to enable the bidirectional transference of adipose fat and blood glucose from the liver, and are a major component of human skin oils. (Wikipedia) De novo biosynthesis of triglycerides is also known as the phosphatidic acid pathway, and it is mainly associated with the liver and adipose tissue. All membrane-localized enzymes are coloured dark green in the image. First, dihydroxyacetone phosphate (or glycerone phosphate) from glycolysis is used by the cytosolic enzyme glycerol-3-phosphate dehydrogenase [NAD(+)] to synthesize sn-glycerol 3-phosphate. Second, the mitochondrial outer membrane enzyme glycerol-3-phosphate acyltransferase esterifies an acyl-group to the sn-1 position of sn-glycerol 3-phosphate to form 1-acyl-sn-glycerol 3-phosphate (lysophosphatidic acid or LPA). The next three steps are localized to the endoplasmic reticulum membrane. The enzyme 1-acyl-sn-glycerol-3-phosphate acyltransferase converts LPA into phosphatidic acid (1,2-diacyl-sn-glycerol 3-phosphate) by esterifying an acyl-group to the sn-2 position of the glycerol backbone. Next, magnesium-dependent phosphatidate phosphatase catalyzes the conversion of phosphatidic acid into diacylglycerol. Last, the enzyme diacylglycerol O-acyltransferase synthesizes triacylglycerol from diacylglycerol and a fatty acyl-CoA.

Proteins
Glycerol-3-phosphate acyltransferase 1, mitochondrial (GPAM, Q9HCL2); Glycerol-3-phosphate dehydrogenase [NAD(+)], cytoplasmic (GPD1, P21695); 1-acyl-sn-glycerol-3-phosphate acyltransferase alpha (AGPAT1, Q99943); Diacylglycerol O-acyltransferase 1 (DGAT1, O75907); Phosphatidate phosphatase LPIN1 (LPIN1, Q14693)

Metabolites
Coenzyme A; DG(22:2(13Z,16Z)/16:0/0:0); Dihydroxyacetone phosphate; Docosadienoyl-CoA; Docosahexaenoyl-CoA; Glycerol 3-phosphate; Hydrogen Ion; LPA(22:2(13Z,16Z)/0:0); NAD; NADH; PA(22:2(13Z,16Z)/16:0); Palmityl-CoA; Phosphate; TG(22:2(13Z,16Z)/16:0/22:6(4Z,7Z,10Z,13Z,16Z,19Z)); Water

Reactions
1. NADH + Dihydroxyacetone phosphate + Hydrogen Ion => NAD + Glycerol 3-phosphate; catalyst: Glycerol-3-phosphate dehydrogenase [NAD(+)], cytoplasmic (GPD1)
2. Docosadienoyl-CoA + Glycerol 3-phosphate => Coenzyme A + LPA(22:2(13Z,16Z)/0:0); catalyst: Glycerol-3-phosphate acyltransferase 1, mitochondrial (GPAM)
3. Palmityl-CoA + LPA(22:2(13Z,16Z)/0:0) => Coenzyme A + PA(22:2(13Z,16Z)/16:0); catalyst: 1-acyl-sn-glycerol-3-phosphate acyltransferase alpha (AGPAT1)
4. Water + PA(22:2(13Z,16Z)/16:0) => DG(22:2(13Z,16Z)/16:0/0:0) + Phosphate; catalyst: Phosphatidate phosphatase LPIN1 (LPIN1)
5. Docosahexaenoyl-CoA + DG(22:2(13Z,16Z)/16:0/0:0) => Coenzyme A + TG(22:2(13Z,16Z)/16:0/22:6(4Z,7Z,10Z,13Z,16Z,19Z)); catalyst: Diacylglycerol O-acyltransferase 1 (DGAT1)

Linked pathways
Glycolysis via Dihydroxyacetone phosphate

References
PMID 18238778, PMID 21873652, PMID 16214399, PMID 8944226, PMID 24549054, PMID 7772607, PMID 14702039, PMID 17974005

Pathway: De Novo Triacylglycerol Biosynthesis TG(22:2(13Z,16Z)/16:0/22:6(4Z,7Z,10Z,13Z,16Z,19Z)) (SMP0025001, PW025876)